Path2Models BMID000000141131: Alanine, aspartate and glutamate metabolism
Organism: Mahella australiensis (strain DSM 15567 / CIP 107919 / 50-1 BON)
24 reactions and 41 genes.
The model assigns no subsystems; reactions are grouped by the KEGG pathway of their KEGG reaction, so a group may be only a fragment of its pathway. Arrows are two-way because the pipeline did not curate directions.

- H2O + L-glutamine zwitterion + 5-phosphoribosyl diphosphate ⇌ diphosphate(3-) + 5-phosphonato-D-ribosylaminium(1-) + L-glutamate in the intracellular. 5-phosphoribosylamine:diphosphate phospho-alpha-D-ribosyltransferase (glutamate-amidating) (EC 2.4.2.14), encoded by Mahau_1633 or MetaCyc_GH33_1675_MONOMER.
- H2O + 2 ATP + L-glutamine zwitterion + bicarbonate ⇌ 2 H(+) + carbamoyl phosphate(2-) + 2 ADP + L-glutamate + phosphate in the intracellular. hydrogen-carbonate:L-glutamine amido-ligase (ADP-forming, carbamate-phosphorylating) (EC 6.3.5.5), encoded by Mahau_1421 or Mahau_1551 or Mahau_1566 or MetaCyc_GH33_1459_MONOMER or MetaCyc_GH33_1594_MONOMER.
- H(+) + N-carbamoyl-L-aspartate(2-) + phosphate ⇌ carbamoyl phosphate(2-) + L-aspartate(1-) in the intracellular. carbamoyl-phosphate:L-aspartate carbamoyltransferase (EC 2.1.3.2), encoded by Mahau_1424 or MetaCyc_GH33_1462_MONOMER.
- H(+) + IMP(2-) + L-aspartate(1-) + GTP ⇌ 2 H(+) + GDP(2-) + N(6)-(1,2-dicarboxylatoethyl)-AMP(4-) + phosphate in the intracellular. IMP:L-aspartate ligase (GDP-forming) (EC 6.3.4.4), encoded by Mahau_0418 or MetaCyc_GH33_426_MONOMER.
- AMP + fumarate(2-) ⇌ N(6)-(1,2-dicarboxylatoethyl)-AMP(4-) in the intracellular. N6-(1,2-dicarboxyethyl)AMP AMP-lyase (fumarate-forming) (EC 4.3.2.2), encoded by Mahau_0663 or MetaCyc_GH33_682_MONOMER.
- H2O + ATP + L-glutamine zwitterion + L-aspartate(1-) ⇌ H(+) + diphosphate(3-) + AMP + L-asparagine zwitterion + L-glutamate in the intracellular. L-aspartate:L-glutamine amido-ligase (AMP-forming) (EC 6.3.5.4), encoded by Mahau_1935 or Mahau_2246 or MetaCyc_GH33_1981_MONOMER.
- H(+) + diphosphate(3-) + AMP + L-asparagine zwitterion ⇌ NH4(+) + ATP + L-aspartate(1-) in the intracellular. L-aspartate:ammonia ligase (AMP-forming) (EC 6.3.1.1, 6.3.5.4), encoded by Mahau_1935 or MetaCyc_GH33_1981_MONOMER.
- H2O + dioxygen + L-aspartate(1-) ⇌ NH4(+) + hydrogen peroxide + oxaloacetate in the intracellular. L-Aspartic acid:oxygen oxidoreductase (deaminating) (EC 1.4.3.15, 1.4.3.16, 1.4.3.2), encoded by Mahau_1142.
- H2O + NAD(+) + L-glutamate ⇌ H(+) + NADH(2-) + NH4(+) + 2-oxoglutarate in the intracellular. L-glutamate:NAD+ oxidoreductase (deaminating) (EC 1.4.1.2, 1.4.1.3, 1.4.1.4), encoded by Mahau_0316 or Mahau_0662 or Mahau_2246.
- oxaloacetate + L-glutamate ⇌ 2-oxoglutarate + L-aspartate(1-) in the intracellular. L-Aspartate:2-oxoglutarate aminotransferase (EC 2.6.1.1), encoded by Mahau_0662 or MetaCyc_GH33_681_MONOMER or MetaCyc_GH33_683_MONOMER.
- H(+) + 2-oxoglutarate + L-glutamine zwitterion + NADPH ⇌ NADP(+) + 2 L-glutamate in the intracellular. L-Glutamate:NADP+ oxidoreductase (transaminating) (EC 1.4.1.13), encoded by Mahau_2246 or Mahau_0316 or Mahau_0662 or Mahau_1935 or MetaCyc_GH33_1749_MONOMER or MetaCyc_GH33_1752_MONOMER or MetaCyc_GH33_1753_MONOMER.
- H(+) + NADH(2-) + 2-oxoglutarate + L-glutamine zwitterion ⇌ NAD(+) + 2 L-glutamate in the intracellular. L-glutamate:NAD+ oxidoreductase (transaminating) (EC 1.4.1.14), encoded by Mahau_2246 or Mahau_0316 or Mahau_0662 or Mahau_1935.
- H2O + NADP(+) + L-glutamate ⇌ H(+) + NH4(+) + 2-oxoglutarate + NADPH in the intracellular. L-Glutamate:NADP+ oxidoreductase (deaminating) (EC 1.4.1.13, 1.4.1.2, 1.4.1.3, 1.4.1.4), encoded by Mahau_0316 or Mahau_0662 or Mahau_2246 or MetaCyc_GH33_324_MONOMER or MetaCyc_GH33_1749_MONOMER or MetaCyc_GH33_1752_MONOMER or MetaCyc_GH33_1753_MONOMER.
- pyruvate + L-glutamate ⇌ 2-oxoglutarate + L-alanine zwitterion in the intracellular. L-Alanine:2-oxoglutarate aminotransferase (EC 2.6.1.2), encoded by Mahau_0662.
- 4-oxobutanoate + L-glutamate ⇌ 4-aminobutanoate + 2-oxoglutarate in the intracellular. 4-aminobutanoate:2-oxoglutarate aminotransferase (EC 2.6.1.19), encoded by MetaCyc_GH33_1593_MONOMER.
- H(+) + L-glutamine zwitterion + ADP + phosphate ⇌ NH4(+) + ATP + L-glutamate in the intracellular. L-Glutamate:ammonia ligase (ADP-forming) (EC 6.3.1.2), encoded by Mahau_1705 or MetaCyc_GH33_1748_MONOMER.
- L-glutamine zwitterion + beta-D-fructofuranose 6-phosphate(2-) ⇌ 2-ammonio-2-deoxy-D-glucopyranose 6-phosphate(1-) + L-glutamate in the intracellular. L-glutamine:D-fructose-6-phosphate isomerase (deaminating) (EC 2.6.1.16), encoded by Mahau_0167 or Mahau_0669 or Mahau_2770 or Mahau_2058 or Mahau_2345 or MetaCyc_GH33_169_MONOMER or MetaCyc_GH33_688_MONOMER or MetaCyc_GH33_2826_MONOMER.
- H2O + L-glutamine zwitterion ⇌ NH4(+) + L-glutamate in the intracellular. L-Glutamine amidohydrolase (EC 1.4.1.13, 1.4.7.1, 3.5.1.2, 3.5.1.38, 4.3.3.6, 6.3.5.4, 6.3.5.5), encoded by Mahau_1705 or MetaCyc_GH33_1459_MONOMER or MetaCyc_GH33_1594_MONOMER or MetaCyc_GH33_1749_MONOMER or MetaCyc_GH33_1752_MONOMER or MetaCyc_GH33_1753_MONOMER or MetaCyc_GH33_1981_MONOMER.
- NH4(+) + L-aspartate(1-) ⇌ L-asparagine zwitterion + H2O in the intracellular. L-Asparagine amidohydrolase (EC 3.5.1.1, 3.5.1.38, 3.5.5.4), encoded by Mahau_1935.
- 3 H(+) + carbamoyl phosphate(2-) + 2 ADP + phosphate ⇌ CO(2) + NH4(+) + H2O + 2 ATP in the intracellular. Carbon-dioxide:ammonia ligase (ADP-forming,carbamate-phosphorylating) (EC 6.3.4.16), encoded by MetaCyc_GH33_1459_MONOMER.
- 2 H(+) + NADH(2-) + succinate(2-) ⇌ 4-oxobutanoate + H2O + NAD(+) in the intracellular. Succinate-semialdehyde:NAD+ oxidoreductase (EC 1.2.1.16, 1.2.1.24), encoded by Mahau_1314.
- 2 H(+) + succinate(2-) + NADPH ⇌ 4-oxobutanoate + H2O + NADP(+) in the intracellular. Succinate-semialdehyde:NADP+ oxidoreductase (EC 1.2.1.16, 1.2.1.79), encoded by Mahau_1314.
- H(+) + diphosphate(3-) + AMP + (N(omega)-L-arginino)succinate(1-) ⇌ L-citrulline zwitterion + ATP + L-aspartate(1-) in the intracellular. L-Citrulline:L-aspartate ligase (AMP-forming) (EC 6.3.4.5), encoded by Mahau_1902 or MetaCyc_GH33_1948_MONOMER.
- L-argininium(1+) + fumarate(2-) ⇌ (N(omega)-L-arginino)succinate(1-) in the intracellular. 2-(Nomega-L-arginino)succinate arginine-lyase (fumarate-forming) (EC 4.3.2.1), encoded by Mahau_1903 or MetaCyc_GH33_1949_MONOMER.

Genes: Mahau_1633, MetaCyc_GH33_1675_MONOMER, Mahau_0663, MetaCyc_GH33_682_MONOMER, Mahau_0418, MetaCyc_GH33_426_MONOMER, Mahau_1421, Mahau_1551, Mahau_1566, MetaCyc_GH33_1459_MONOMER, MetaCyc_GH33_1594_MONOMER, Mahau_1424, MetaCyc_GH33_1462_MONOMER, Mahau_1935, Mahau_2246, MetaCyc_GH33_1981_MONOMER, Mahau_1142, Mahau_0662, MetaCyc_GH33_681_MONOMER, MetaCyc_GH33_683_MONOMER, Mahau_1902, MetaCyc_GH33_1948_MONOMER, Mahau_1903, MetaCyc_GH33_1949_MONOMER, Mahau_1314, Mahau_0316, MetaCyc_GH33_1749_MONOMER, MetaCyc_GH33_1752_MONOMER, MetaCyc_GH33_1753_MONOMER, MetaCyc_GH33_324_MONOMER, Mahau_1705, MetaCyc_GH33_1748_MONOMER, Mahau_0167, Mahau_0669, Mahau_2770, Mahau_2058, Mahau_2345, MetaCyc_GH33_169_MONOMER, MetaCyc_GH33_688_MONOMER, MetaCyc_GH33_2826_MONOMER, MetaCyc_GH33_1593_MONOMER